mono-trans, poly-cis decaprenyl phosphate biosynthesis in an organism or community that the file does not name
Subsystem of filtered-Reactions.tbl (DriesClose/Validation-PaRMMoSaHN), a genome-scale metabolic model of an organism or community that the file does not name. It holds 4 reactions and 3 genes.

reaction | equation | compartment | EC | gene rule | PMID
Isopentenyl-diphosphate delta3-delta2-isomerase | Isopentenyldiphosphate <=> DMAPP | cytosol | 5.3.3.2 | EABAIN_02240 | -
Dimethylallyl-diphosphate:isopentenyl-diphosphate | Isopentenyldiphosphate + DMAPP <=> PPi + H+ + Geranyldiphosphate | cytosol | 2.5.1.1 | EABAIN_04610 | -
Isopentenyl phosphate isomerase | Isopentenyl phosphate <=> DMAP | cytosol | 5.3.3.2 | EABAIN_02240 | -
(2Z,6E)-farnesyl-diphosphate:isopentenyl-diphosphate farnesylcistransferase (adding 7 isopentenyl units) | 7 Isopentenyldiphosphate + (2Z,6E)-Farnesyl diphosphate => 7 PPi + 9 H+ + (2Z,6Z,10Z,14Z,18Z,22Z,26Z,30Z,34E)-Decaprenyl diphosphate | cytosol | 2.5.1.86 | EABAIN_11740 | -